Chlorocyclohexane and chlorobenzene degradation in Bifidobacterium animalis subsp. lactis (strain V9)
Subsystem of Path2Models BMID000000140415, a genome-scale metabolic model of Bifidobacterium animalis subsp. lactis (strain V9). It holds 1 reaction and 1 gene.
The model assigns no subsystems; reactions are grouped by the KEGG pathway of their KEGG reaction, so a group may be only a fragment of its pathway. Arrows are two-way because the pipeline did not curate directions.

1. Chloroacetic acid halidohydrolase, EC 3.8.1.10, 3.8.1.2, 3.8.1.3, 3.8.1.9
   H(+) + glycolate + Cl(-) ⇌ chloroacetate + H2O  (intracellular)
   Genes: BalV_0459